Brevibacterium_linens_Metacyc (JunGeng/Microbiota-D3): pyrimidine deoxyribonucleotides de novo biosynthesis IV
Organism: Brevibacterium linens
3 reactions and 2 genes.

reaction | equation | compartment | EC | gene rule | PMID
DTMPKI-RXN: thymidylate kinase;dTMP kinase | ATP + dTMP → ADP + dTDP | system | 2.7.4.12, 2.7.4.13, 2.7.4.9 | WP_082819542.1 | -
DTDPKIN-RXN: dTDP kinase | ATP + dTDP → ADP + dTTP | system | 2.7.4.6 | WP_039210750.1 | -
DCDPKIN-RXN: dCDP kinase | ATP + dCDP → ADP + dCTP | system | 2.7.4.6 | WP_039210750.1 | -

Genes: WP_082819542.1, WP_039210750.1